Inorganic Ion Transport and Metabolism in Lactobacillus jensenii
Subsystem of KBase model GCF_001936235.1, a genome-scale metabolic model of Lactobacillus jensenii. It holds 6 reactions and 8 genes.
The model file names no subsystems; reactions are grouped by the subsystem or pathway that their identifiers have in BiGG, VMH, KEGG or MetaCyc, so a group may be only a fragment of its pathway.

- H2O [cytosol] + ATP [cytosol] + Cd2+ [cytosol] => ADP [cytosol] + Phosphate [cytosol] + H+ [cytosol] + Cd2+ [extracellular space]. Cadmium-translocating P-type ATPase (EC 3.6.3.3, 3.6.3.46, 3.A.3.-.-), encoded by BUE77_RS03430.
- H2O [cytosol] + ATP [cytosol] + Phosphate [extracellular space] <=> ADP [cytosol] + 2 Phosphate [cytosol] + H+ [cytosol]. phosphate-transporting ATPase (EC 3.6.3.27, 3.A.1.7.-, 7.3.2.1), encoded by BUE77_RS02715 and pstB [BUE77_RS02730] and pstC [BUE77_RS02720] and pstA [BUE77_RS02725].
- H2O [cytosol] + ATP [cytosol] + Zn2+ [extracellular space] => ADP [cytosol] + Phosphate [cytosol] + Zn2+ [cytosol] + H+ [cytosol]. zinc transport via ABC system (EC 3.A.1.15.-, 7.2.2.s), encoded by BUE77_RS07680 and BUE77_RS03465 and BUE77_RS07685.
- H2O [cytosol] + ATP [cytosol] + fe3 [extracellular space] => ADP [cytosol] + Phosphate [cytosol] + H+ [cytosol] + fe3 [cytosol]. ATP phosphohydrolase (ferric-ion-transporting) (EC 3.6.3.30, 7.2.2.e), no gene assigned.
- H2O [cytosol] + ATP [cytosol] + Hg2+ [cytosol] => ADP [cytosol] + Phosphate [cytosol] + H+ [cytosol] + Hg2+ [extracellular space]. Mercury (Hg+2) ABC transporter, encoded by BUE77_RS03430.
- Sulfate + H+ => 2 O2 + H2S in the cytosol. Hydrogen sulfide oxidation, no gene assigned.